One subsystem of SRR9205884.asm1 (Gibbons-Lab/2021_microbiome_course_data), a genome-scale metabolic model of an organism or community that the file does not name: 4 reactions and 2 genes.
The model file names no subsystems; reactions are grouped by the subsystem or pathway that their identifiers have in BiGG, VMH, KEGG or MetaCyc, so a group may be only a fragment of its pathway.

1. Cadmium  Cd2  transport out via proton antiport  cytosolexternal
   Cadmium [cytosol] + H+ [periplasm] → Cadmium [extracellular space] + H+ [cytosol]
   Genes: k141_25_110 and k141_63_28

2. Cadmium  Cd2  transport out via proton antiport  periplasmexternal
   Cadmium [periplasm] + H+ [periplasm] → Cadmium [extracellular space] + H+ [cytosol]
   Genes: k141_25_110 and k141_63_28

3. Zinc  Zn2  transport out via proton antiport  cytosolexternal
   H+ [periplasm] + Zinc [cytosol] → H+ [cytosol] + Zinc [extracellular space]
   Genes: k141_25_110 and k141_63_28

4. Zinc  Zn2  transport out via proton antiport  periplasmexternal
   H+ [periplasm] + Zinc [periplasm] → H+ [cytosol] + Zinc [extracellular space]
   Genes: k141_25_110 and k141_63_28

Genes: k141_25_110, k141_63_28

Subsystem: Heavy Metal Tolerance